# Cardiolipin Biosynthesis CL(i-14:0/20:0/i-24:0/25:0) (PW248093)

Organism: Homo sapiens
Category: Metabolic

## Summary
Cardiolipin (CL) is an important component of the inner mitochondrial membrane where it constitutes about 20% of the total lipid composition. It is essential for the optimal function of numerous enzymes that are involved in mitochondrial energy metabolism (Wikipedia). Cardiolipin biosynthesis occurs mainly in the mitochondria, but there also exists an alternative synthesis route for CDP-diacylglycerol that takes place in the endoplasmic reticulum. This second route may supplement this pathway. All membrane-localized enzymes are coloured dark green in the image. First, dihydroxyacetone phosphate (or glycerone phosphate) from glycolysis is used by the cytosolic enzyme glycerol-3-phosphate dehydrogenase [NAD(+)] to synthesize sn-glycerol 3-phosphate. Second, the mitochondrial outer membrane enzyme glycerol-3-phosphate acyltransferase esterifies an acyl-group to the sn-1 position of sn-glycerol 3-phosphate to form 1-acyl-sn-glycerol 3-phosphate (lysophosphatidic acid or LPA). Third, the enzyme 1-acyl-sn-glycerol-3-phosphate acyltransferase converts LPA into phosphatidic acid (PA or 1,2-diacyl-sn-glycerol 3-phosphate) by esterifying an acyl-group to the sn-2 position of the glycerol backbone. PA is then transferred to the inner mitochondrial membrane to continue cardiolipin synthesis. Fourth, magnesium-dependent phosphatidate cytidylyltransferase catalyzes the conversion of PA into CDP-diacylglycerol. Fifth, CDP-diacylglycerol--glycerol-3-phosphate 3-phosphatidyltransferase synthesizes phosphatidylglycerophosphate (PGP). Sixth, phosphatidylglycerophosphatase and protein-tyrosine phosphatase dephosphorylates PGP to form phosphatidylglycerol (PG). Last, cardiolipin synthase catalyzes the synthesis of cardiolipin by transferring a phosphatidyl group from a second CDP-diacylglycerol to PG. It requires a divalent metal cation cofactor.

## Reactions among these elements
1. Dihydroxyacetone phosphate + NADH => Glycerol 3-phosphate + NAD; catalysed by Glycerol-3-phosphate dehydrogenase [NAD(+)], cytoplasmic (GPD1)
2. Isotetradecanoyl-CoA + Glycerol 3-phosphate => Coenzyme A + LysoPA(i-14:0/0:0); catalysed by Glycerol-3-phosphate acyltransferase (GPAM)

## Proteins
Glycerol-3-phosphate dehydrogenase [NAD(+)], cytoplasmic (GPD1, P21695); 1-Acyl-sn-glycerol-3-phosphate acyltransferase epsilon (AGPAT5, Q9NUQ2); Phosphatidate cytidylyltransferase 2 (CDS2, O95674); CDP-diacylglycerol--glycerol-3-phosphate 3-phosphatidyltransferase, mitochondrial (PGS1, Q32NB8); Phosphatidylglycerophosphatase and protein-tyrosine phosphatase 1 (PTPMT1, Q8WUK0); Cardiolipin synthase (CRLS1, Q9UJA2); Glycerol-3-phosphate acyltransferase

## Genes in the diagram
GPAM

## Metabolites
Coenzyme A; Cytidine monophosphate; Cytidine triphosphate; Dihydroxyacetone phosphate; Eicosanoyl-CoA; Glycerol 3-phosphate; Hydrogen Ion; Isotetradecanoyl-CoA; LysoPA(i-14:0/0:0); NAD; NADH; PG(16:0/16:0); Phosphate; Pyrophosphate; Water

## References
PMID 16678169, PMID 21173190, PMID 22409430, PMID 18238778, PMID 16460752